Glutathione metabolism - Lactococcus sp. KTH0-1S
KEGG pathway lakt00480
Organism: Lactococcus sp. KTH0-1S (Prokaryotes > Bacteria > Bacilli > Lactococcus)
The steps and any description are KEGG's general ones. This genome's genes are matched to them by orthology.
Only part of this genome's gene assignments is listed here.
Class: Metabolism > Metabolism of other amino acids

[Reactions]
NADP+ => NADPH. Isocitrate + NADP+ <=> 2-Oxoglutarate + CO2 + NADPH + H+ (R00267, EC 1.1.1.42). Catalysed by isocitrate dehydrogenase: icd (ACRYLU_03255).
NADP+ => NADPH. 6-Phospho-D-gluconate + NADP+ <=> D-Ribulose 5-phosphate + CO2 + NADPH + H+ (R01528, EC 1.1.1.44). Catalysed by 6-phosphogluconate dehydrogenase: gndA (ACRYLU_03080), gnd (ACRYLU_11155).
NADP+ => NADPH. beta-D-Glucose 6-phosphate + NADP+ <=> D-Glucono-1,5-lactone 6-phosphate + NADPH + H+ (R02736, EC 1.1.1.363, 1.1.1.49). Catalysed by glucose-6-phosphate 1-dehydrogenase: zwf (ACRYLU_11480).
